Pathway: Carbapenem biosynthesis - Xanthomonas oryzae pv. oryzae PXO86
KEGG pathway xoy00332
Organism: Xanthomonas oryzae pv. oryzae PXO86 (Prokaryotes > Bacteria > other Gammaproteobacteria > Xanthomonas)
Projected from a reference pathway through KEGG orthologs, so not all of it need apply to this organism.
Class: Metabolism > Biosynthesis of other secondary metabolites

[Reactions]
  L-Glutamate => L-Glutamyl 5-phosphate. ATP + L-Glutamate <=> ADP + L-Glutamyl 5-phosphate (R00239, EC 2.7.2.11). Catalysed by glutamate 5-kinase: AZ54_10810.
  L-Glutamyl 5-phosphate => L-Glutamate 5-semialdehyde. L-Glutamate 5-semialdehyde + Orthophosphate + NADP+ <=> L-Glutamyl 5-phosphate + NADPH + H+ (R03313, EC 1.2.1.41). Catalysed by glutamate-5-semialdehyde dehydrogenase: AZ54_10815.
